Pantothenate and CoA biosynthesis in Conexibacter woesei DSM 14684
Subsystem of KBase model GCF_000025265.1, a genome-scale metabolic model of Conexibacter woesei DSM 14684. It holds 11 reactions and 11 genes.
The model file names no subsystems; reactions are grouped by the subsystem or pathway that their identifiers have in BiGG, VMH, KEGG or MetaCyc, so a group may be only a fragment of its pathway.

1. CoA:apo-[acyl-carrier-protein] pantetheinephosphotransferase, EC 2.7.8.-, 2.7.8.7
   CoA + apo-ACP ⇌ Adenosine 3-5-bisphosphate + ACP  (cytosol)
   Genes: CWOE_RS09395

2. ATP:pantothenate 4'-phosphotransferase, EC 2.7.1.33
   ATP + PAN ⇌ ADP + H+ + 4-phosphopantothenate  (cytosol)
   Genes: CWOE_RS08370

3. (R)-4'-Phosphopantothenate:L-cysteine ligase, EC 6.3.2.5
   CTP + L-Cysteine + 4-phosphopantothenate → PPi + CMP + 2 H+ + (R)-4'-Phosphopantothenoyl-L-cysteine  (cytosol)
   Genes: CWOE_RS16035

4. N-[(R)-4'-Phosphopantothenoyl]-L-cysteine carboxy-lyase, EC 4.1.1.36
   H+ + (R)-4'-Phosphopantothenoyl-L-cysteine → CO2 + Phosphopantetheine  (cytosol)
   Genes: CWOE_RS16035

5. ATP:pantetheine-4'-phosphate adenylyltransferase, EC 2.7.7.3
   ATP + Phosphopantetheine ⇌ PPi + Dephospho-CoA  (cytosol)
   Genes: CWOE_RS18515

6. ATP:dephospho-CoA 3'-phosphotransferase, EC 2.7.1.24
   ATP + Dephospho-CoA → ADP + CoA + H+  (cytosol)
   Genes: CWOE_RS14330

7. (R)-4'-Phosphopantothenate:L-cysteine ligase, EC 6.3.2.5, 6.3.2.51
   ATP + L-Cysteine + 4-phosphopantothenate → PPi + AMP + 2 H+ + (R)-4'-Phosphopantothenoyl-L-cysteine  (cytosol)
   Genes: CWOE_RS16035

8. (R)-Pantoate:NADP+ 2-oxidoreductase, EC 1.1.1.169
   NADP + Pantoate ⇌ NADPH + H+ + 2-Dehydropantoate  (cytosol)
   Genes: CWOE_RS17815 or CWOE_RS05230

9. 5,10-Methylenetetrahydrofolate:3-methyl-2-oxobutanoate hydroxymethyltransferase, EC 2.1.2.11
   H2O + 3-Methyl-2-oxobutanoate + 5-10-Methylenetetrahydrofolate ⇌ Tetrahydrofolate + 2-Dehydropantoate  (cytosol)
   Genes: CWOE_RS14410

10. 2,3-Dihydroxy-3-methylbutanoate:NADP+ oxidoreductase (isomerizing), EC 1.1.1.86
   NADPH + H+ + ALCTT ⇌ NADP + 2,3-Dihydroxy-isovalerate  (cytosol)
   Genes: CWOE_RS17815

11. 2,3-Dihydroxy-3-methylbutanoate hydro-lyase, EC 4.2.1.9
   2,3-Dihydroxy-isovalerate → H2O + 3-Methyl-2-oxobutanoate  (cytosol)
   Genes: CWOE_RS02095 and CWOE_RS22320 and CWOE_RS18365

Genes: CWOE_RS16035, CWOE_RS02095, CWOE_RS22320, CWOE_RS18365, CWOE_RS14330, CWOE_RS18515, CWOE_RS09395, CWOE_RS08370, CWOE_RS17815, CWOE_RS05230, CWOE_RS14410